Histidine metabolism in an organism or community that the file does not name
Subsystem of SRR9206349.asm1 (Gibbons-Lab/2021_microbiome_course_data), a genome-scale metabolic model of an organism or community that the file does not name. It holds 18 reactions and 18 genes.
The model file names no subsystems; reactions are grouped by the subsystem or pathway that their identifiers have in BiGG, VMH, KEGG or MetaCyc, so a group may be only a fragment of its pathway.

1. N-Formyl-L-glutamate amidohydrolase (NFORGLUAH), EC 3.5.1.68
   N-Formyl-L-glutamate + H2O → Formate + L-Glutamate + H+  (cytosol)
   Rhea 12476, 12477; KEGG R00525; MetaNetX MNXR101945

2. Histidinol-phosphate transaminase (HSTPT), EC 2.6.1.9
   L-Glutamate + 3-(Imidazol-4-yl)-2-oxopropyl phosphate → 2-Oxoglutarate + L-Histidinol phosphate  (cytosol)
   Genes: k141_69_38 or k141_77_38 or k141_80_39 or (k141_148_27 and k141_50_64) or (k141_148_27 and k141_77_38)
   Rhea 23744, 23745; KEGG R03243; MetaNetX MNXR95852

3. Histidinol-phosphatase (HISTP), EC 3.1.3.15
   H2O + L-Histidinol phosphate → L-Histidinol + Phosphate  (cytosol)
   Genes: k141_120_42 or k141_80_38
   Rhea 14465, 14466; KEGG R03013; MetaNetX MNXR100642

4. Histidinol dehydrogenase, cytosol (HDH), EC 1.1.1.23
   H2O + L-Histidinol + 2 NAD+ → 3 H+ + L-Histidine + 2 NADH  (cytosol)
   Genes: k141_80_40
   Rhea 20641, 20642; KEGG R01158; MetaNetX MNXR100587

5. Histidase r (HISDr), EC 4.3.1.3
   L-Histidine → Ammonium + Urocanate  (cytosol)
   Genes: k141_79_11
   Rhea 21232, 21233; KEGG R01168; MetaNetX MNXR100639

6. Urocanase (URCN), EC 4.2.1.49
   H2O + Urocanate → 4-Imidazolone-5-propanoate  (cytosol)
   Genes: k141_79_15
   Rhea 13101, 13102; KEGG R02914; MetaNetX MNXR105150

7. Imidazolonepropionase (IZPN), EC 3.5.2.7
   4-Imidazolone-5-propanoate + H2O → N-Formimidoyl-L-glutamate  (cytosol)
   Genes: k141_79_13
   Rhea 23660, 23661; KEGG R02288; MetaNetX MNXR100896

8. Formimidoyltransferase cyclodeaminase (GluForTx), EC 2.1.2.5, 4.3.1.4
   N-Formimidoyl-L-glutamate + 5,6,7,8-Tetrahydrofolate → 5-Formiminotetrahydrofolate + L-Glutamate  (cytosol)
   Genes: k141_79_14
   Rhea 15097, 15098; KEGG R02287; MetaNetX MNXR100281

9. Histidinol dehydrogenase (HISTD), EC 1.1.1.23
   H2O + L-Histidinol + 2 NAD+ → 3 H+ + L-Histidine + 2 NADH  (cytosol)
   Genes: k141_80_40
   Rhea 20641, 20642; KEGG R01158; MetaNetX MNXR100587

10. Histidinol dehydrogenase step (Histidinal forming) (HISTDa)
   L-Histidinol + NAD+ ⇌ H+ + L-histidinal + NADH  (cytosol)
   Genes: k141_80_40

11. Histidinol dehydrogenase (histidine forming) (HISTDb)
   H2O + L-histidinal + NAD+ → 2 H+ + L-Histidine + NADH  (cytosol)
   Genes: k141_80_40

12. Phosphoribosylpyrophosphate synthetase (PRPPS), EC 2.7.6.1
   ATP + Alpha-D-Ribose 5-phosphate ⇌ AMP + H+ + 5-Phospho-alpha-D-ribose 1-diphosphate  (cytosol)
   Genes: k141_176_76
   MetaNetX MNXR103215

13. ATP phosphoribosyltransferase (ATPPRT), EC 2.4.2.17
   ATP + 5-Phospho-alpha-D-ribose 1-diphosphate → Diphosphate + 1-(5-Phosphoribosyl)-ATP  (cytosol)
   Genes: k141_80_41
   Rhea 18473, 18474; KEGG R01071; MetaNetX MNXR96132

14. Phosphoribosyl-ATP pyrophosphatase (PRATPP), EC 3.6.1.31
   H2O + 1-(5-Phosphoribosyl)-ATP → H+ + Diphosphate + 1-(5-Phosphoribosyl)-AMP  (cytosol)
   Genes: k141_119_36 or k141_148_24 or k141_80_40
   Rhea 22828, 22829; KEGG R04035; MetaNetX MNXR103155

15. Phosphoribosyl-AMP cyclohydrolase (PRAMPC), EC 3.5.4.19
   H2O + 1-(5-Phosphoribosyl)-AMP → 1-(5-Phosphoribosyl)-5-[(5-phosphoribosylamino)methylideneamino]imidazole-4-carboxamide  (cytosol)
   Genes: k141_148_24 or k141_80_40
   Rhea 20049, 20050; KEGG R04037; MetaNetX MNXR103154

16. 1-(5-phosphoribosyl)-5-[(5-phosphoribosylamino)methylideneamino)imidazole-4-carboxamide isomerase (PRMICI), EC 5.3.1.16
   1-(5-Phosphoribosyl)-5-[(5-phosphoribosylamino)methylideneamino]imidazole-4-carboxamide ⇌ 5-[(5-phospho-1-deoxyribulos-1-ylamino)methylideneamino]-1-(5-phosphoribosyl)imidazole-4-carboxamide  (cytosol)
   Genes: k141_148_26
   Rhea 15469, 15470; KEGG R04640; MetaNetX MNXR103169

17. Imidazole-glycerol-3-phosphate synthase (IG3PS), EC 2.4.2.-, 4.1.3.-
   L-Glutamine + 5-[(5-phospho-1-deoxyribulos-1-ylamino)methylideneamino]-1-(5-phosphoribosyl)imidazole-4-carboxamide → 5-Amino-1-(5-Phospho-D-ribosyl)imidazole-4-carboxamide + D-erythro-1-(Imidazol-4-yl)glycerol 3-phosphate + L-Glutamate + H+  (cytosol)
   Genes: k141_148_25 or k141_148_27 or (k141_148_25 and k141_148_27)
   Rhea 24793, 24794; KEGG R04558; MetaNetX MNXR100811

18. Imidazoleglycerol-phosphate dehydratase (IGPDH), EC 4.2.1.19
   D-erythro-1-(Imidazol-4-yl)glycerol 3-phosphate → H2O + 3-(Imidazol-4-yl)-2-oxopropyl phosphate  (cytosol)
   Genes: k141_80_38
   Rhea 11040, 11041; KEGG R03457; MetaNetX MNXR100813